One subsystem of SRR9219983.asm1 (Gibbons-Lab/2021_microbiome_course_data), a genome-scale metabolic model of an organism or community that the file does not name: 37 reactions and 35 genes.
The model file names no subsystems; reactions are grouped by the subsystem or pathway that their identifiers have in BiGG, VMH, KEGG or MetaCyc, so a group may be only a fragment of its pathway.

1. 3-hydroxyacyl-[acyl-carrier-protein] dehydratase (n-C8:0), EC 2.3.1.-, 2.3.1.85, 2.3.1.86, 4.2.1.58, 4.2.1.59, 4.2.1.61
   (R)-3-Hydroxyoctanoyl-[acyl-carrier protein] => H2O + Trans-Oct-2-enoyl-[acyl-carrier protein]  (cytosol)
   Genes: k141_115_26

2. Enoyl-[acyl-carrier-protein] reductase (NADH) (n-C8:0), EC 2.3.1.-
   H+ + NADH + Trans-Oct-2-enoyl-[acyl-carrier protein] => NAD+ + Octanoyl-ACP (n-C8:0ACP)  (cytosol)
   Genes: k141_115_31

3. Fatty-acyl-ACP hydrolase, EC 3.1.2.21
   H2O + Octanoyl-ACP (n-C8:0ACP) => Acyl carrier protein + H+ + Octanoate (n-C8:0)  (cytosol)
   Genes: k141_157_6

4. Acyl-[acyl-carrier-protein] synthetase  (n-C14:1), EC 6.2.1.20
   Acyl carrier protein + ATP + Tetradecenoate (n-C14:1) => AMP + Diphosphate + Cis-tetradec-7-enoyl-[acyl-carrier protein] (n-C14:1)  (cytosol)
   Genes: k141_199_67 or k141_211_50

5. Fatty-acyl-ACP hydrolase, EC 3.1.2.14
   H2O + Cis-tetradec-7-enoyl-[acyl-carrier protein] (n-C14:1) => Acyl carrier protein + H+ + Tetradecenoate (n-C14:1)  (cytosol)
   Genes: k141_157_6

6. Acyl-[acyl-carrier-protein] synthetase  (n-C16:1)
   Acyl carrier protein + ATP + Hexadecenoate (n-C16:1) => AMP + Cis-hexadec-9-enoyl-[acyl-carrier protein] (n-C16:1) + Diphosphate  (cytosol)
   Genes: k141_199_67 or k141_211_50

7. Fatty-acyl-ACP hydrolase, EC 3.1.2.14
   H2O + Cis-hexadec-9-enoyl-[acyl-carrier protein] (n-C16:1) => Acyl carrier protein + H+ + Hexadecenoate (n-C16:1)  (cytosol)
   Genes: k141_157_6

8. Acyl-[acyl-carrier-protein] synthetase  (n-C12:0), EC 6.2.1.
   Acyl carrier protein + ATP + Dodecanoate (n-C12:0) => AMP + Dodecanoyl-ACP (n-C12:0ACP) + Diphosphate  (cytosol)
   Genes: k141_199_67 or k141_211_50

9. Fatty-acyl-ACP hydrolase, EC 3.1.2.21
   Dodecanoyl-ACP (n-C12:0ACP) + H2O => Acyl carrier protein + Dodecanoate (n-C12:0) + H+  (cytosol)
   Genes: k141_157_6

10. Acyl-[acyl-carrier-protein] synthetase  (n-C8:0), EC 6.2.1.
   Acyl carrier protein + ATP + Octanoate (n-C8:0) => AMP + Octanoyl-ACP (n-C8:0ACP) + Diphosphate  (cytosol)
   Genes: k141_199_67 or k141_211_50

11. D-alanine-D-alanine ligase (reversible), EC 6.3.2.4
   2 D-Alanine + ATP <=> ADP + D-Alanyl-D-alanine + H+ + Phosphate  (cytosol)
   Genes: k141_199_65

12. UDP-N-acetylmuramoyl-L-alanyl-D-glutamyl-meso-2,6-diaminopimeloyl-D-alanyl-D-alanine synthetase, EC 6.3.2.10
   D-Alanyl-D-alanine + ATP + UDP-N-acetylmuramoyl-L-alanyl-D-gamma-glutamyl-meso-2,6-diaminopimelate => ADP + H+ + Phosphate + UDP-N-acetylmuramoyl-L-alanyl-D-glutamyl-meso-2,6-diaminopimeloyl-D-alanyl-D-alanine  (cytosol)
   Genes: k141_204_94

13. Phospho-N-acetylmuramoyl-pentapeptide-transferase (meso-2,6-diaminopimelate), EC 2.7.8.13
   Undecaprenyl phosphate + UDP-N-acetylmuramoyl-L-alanyl-D-glutamyl-meso-2,6-diaminopimeloyl-D-alanyl-D-alanine => Undecaprenyl-diphospho-N-acetylmuramoyl-L-alanyl-D-glutamyl-meso-2,6-diaminopimeloyl-D-alanyl-D-alanine + UMP  (cytosol)
   Genes: k141_204_95

14. UDP-N-acetylglucosamine-N-acetylmuramyl-(pentapeptide)pyrophosphoryl-undecaprenol N-acetylglucosamine transferase, EC 2.4.1.227
   UDP-N-acetyl-D-glucosamine + Undecaprenyl-diphospho-N-acetylmuramoyl-L-alanyl-D-glutamyl-meso-2,6-diaminopimeloyl-D-alanyl-D-alanine => H+ + Undecaprenyl-diphospho-N-acetylmuramoyl-(N-acetylglucosamine)-L-ala-D-glu-meso-2,6-diaminopimeloyl-D-ala-D-ala + UDP  (cytosol)
   Genes: k141_41_28 or k141_91_22

15. Fatty-acid-CoA ligase (dodecanoate transport via vectoral Co-A coupling)
   ATP [cytosol] + CoA [cytosol] + Dodecanoate (n-C12:0) [periplasm] + H+ [periplasm] => AMP [cytosol] + Dodecanoyl-CoA (n-C12:0CoA) [cytosol] + H+ [cytosol] + Diphosphate [cytosol]
   Genes: k141_130_14 or k141_26_18

16. Fatty-acid-CoA ligase (tetradecanoate transport via vectoral Co-A coupling)
   ATP [cytosol] + CoA [cytosol] + H+ [periplasm] + Tetradecanoate (n-C14:0) [periplasm] => AMP [cytosol] + H+ [cytosol] + Diphosphate [cytosol] + Tetradecanoyl-CoA (n-C14:0CoA) [cytosol]
   Genes: k141_130_14 or k141_26_18

17. Fatty-acid-CoA ligase (tetradecenoate transport via vectoral Co-A coupling)
   ATP [cytosol] + CoA [cytosol] + H+ [periplasm] + Tetradecenoate (n-C14:1) [periplasm] => AMP [cytosol] + H+ [cytosol] + Diphosphate [cytosol] + Tetradecenoyl-CoA (n-C14:1CoA) [cytosol]
   Genes: k141_130_14 or k141_26_18

18. Fatty-acid-CoA ligase (hexadecanoate transport via vectoral Co-A coupling)
   ATP [cytosol] + CoA [cytosol] + H+ [periplasm] + Hexadecanoate (n-C16:0) [periplasm] => AMP [cytosol] + H+ [cytosol] + Palmitoyl-CoA (n-C16:0CoA) [cytosol] + Diphosphate [cytosol]
   Genes: k141_130_14 or k141_26_18

19. Fatty-acid-CoA ligase (hexadecenoate transport via vectoral Co-A coupling)
   ATP [cytosol] + CoA [cytosol] + H+ [periplasm] + Hexadecenoate (n-C16:1) [periplasm] => AMP [cytosol] + H+ [cytosol] + Hexadecenoyl-CoA (n-C16:1CoA) [cytosol] + Diphosphate [cytosol]
   Genes: k141_130_14 or k141_26_18

20. Fatty-acid-CoA ligase (octadecanoate transport via vectoral Co-A coupling)
   ATP [cytosol] + CoA [cytosol] + H+ [periplasm] + Octadecanoate (n-C18:0) [periplasm] => AMP [cytosol] + H+ [cytosol] + Diphosphate [cytosol] + Stearoyl-CoA (n-C18:0CoA) [cytosol]
   Genes: k141_130_14 or k141_26_18

21. Fatty-acid-CoA ligase (octadecenoate transport via vectoral Co-A coupling)
   ATP [cytosol] + CoA [cytosol] + H+ [periplasm] + Octadecenoate (n-C18:1) [periplasm] => AMP [cytosol] + H+ [cytosol] + Octadecenoyl-CoA (n-C18:1CoA) [cytosol] + Diphosphate [cytosol]
   Genes: k141_130_14 or k141_26_18

22. Fatty-acid-CoA ligase (hexanoate transport via vectoral Co-A coupling)
   ATP [cytosol] + CoA [cytosol] + H+ [periplasm] + Hexanoate (n-C6:0) [periplasm] => AMP [cytosol] + H+ [cytosol] + Hexanoyl-CoA (n-C6:0CoA) [cytosol] + Diphosphate [cytosol]
   Genes: k141_130_14 or k141_26_18

23. Glucosamine-1-phosphate N-acetyltransferase, EC 2.3.1.157, 2.3.1.4
   Acetyl-CoA + D-Glucosamine 1-phosphate => N-Acetyl-D-glucosamine 1-phosphate + CoA + H+  (cytosol)
   Genes: k141_133_8 or k141_167_73

24. UDP-N-acetylglucosamine diphosphorylase, EC 2.7.7.23
   N-Acetyl-D-glucosamine 1-phosphate + H+ + UTP => Diphosphate + UDP-N-acetyl-D-glucosamine  (cytosol)
   Genes: k141_133_8 or k141_167_73

25. UDP-N-acetylglucosamine 1-carboxyvinyltransferase, EC 2.5.1.7
   Phosphoenolpyruvate + UDP-N-acetyl-D-glucosamine => Phosphate + UDP-N-acetyl-3-O-(1-carboxyvinyl)-D-glucosamine  (cytosol)
   Genes: k141_216_41 or k141_3_4

26. UDP-N-acetylenolpyruvoylglucosamine reductase, EC 1.3.1.98
   H+ + NADPH + UDP-N-acetyl-3-O-(1-carboxyvinyl)-D-glucosamine => NADP+ + UDP-N-acetylmuramate  (cytosol)
   Genes: k141_122_43 or k141_55_16

27. UDP-N-acetylmuramoyl-L-alanine synthetase, EC 6.3.2.8
   L-Alanine + ATP + UDP-N-acetylmuramate => ADP + H+ + Phosphate + UDP-N-acetylmuramoyl-L-alanine  (cytosol)
   Genes: k141_167_70

28. UDP-N-acetylmuramoyl-L-alanyl-D-glutamate synthetase, EC 6.3.2.9
   ATP + D-Glutamate + UDP-N-acetylmuramoyl-L-alanine => ADP + H+ + Phosphate + UDP-N-acetylmuramoyl-L-alanyl-D-glutamate  (cytosol)
   Genes: k141_167_99

29. UDP-N-acetylmuramoyl-L-alanyl-D-glutamyl-meso-2,6-diaminopimelate synthetase, EC 6.3.2.13
   Meso-2,6-Diaminoheptanedioate + ATP + UDP-N-acetylmuramoyl-L-alanyl-D-glutamate => ADP + H+ + Phosphate + UDP-N-acetylmuramoyl-L-alanyl-D-gamma-glutamyl-meso-2,6-diaminopimelate  (cytosol)
   Genes: k141_157_80 or k141_204_93

30. UTP-glucose-1-phosphate uridylyltransferase (irreversible), EC 2.7.7.64, 2.7.7.9
   D-Glucose 1-phosphate + H+ + UTP => Diphosphate + UDPglucose  (cytosol)
   Genes: k141_181_23 or k141_204_163 or k141_98_29 or (k141_181_23 and k141_26_15)

31. Glutamine-fructose-6-phosphate transaminase, EC 2.6.1.16
   D-Fructose 6-phosphate + L-Glutamine => D-Glucosamine 6-phosphate + L-Glutamate  (cytosol)
   Genes: k141_176_3 or k141_57_16

32. Phosphoglucosamine mutase, EC 5.4.2.10
   D-Glucosamine 1-phosphate <=> D-Glucosamine 6-phosphate  (cytosol)
   Genes: k141_202_23 or k141_57_42

33. Glutamate racemase, EC 5.1.1.3
   D-Glutamate <=> L-Glutamate  (cytosol)
   Genes: k141_109_20 or k141_167_25

34. Mannose-1-phosphate guanylyltransferase (GDP), EC 2.7.7.22
   GDP + H+ + D-Mannose 1-phosphate => GDP-D-mannose + Phosphate  (cytosol)
   Genes: k141_196_22 or k141_45_10

35. Myo-inositol 1-phosphatase, EC 3.1.3.25
   H2O + 1D-myo-Inositol 1-phosphate => Myo-Inositol + Phosphate  (cytosol)

36. Undecaprenyl-diphosphatase
   H2O + Undecaprenyl diphosphate => H+ + Phosphate + Undecaprenyl phosphate  (cytosol)
   Genes: k141_202_37

37. Undecaprenyl-diphosphatase (periplasm)
   H2O + Undecaprenyl diphosphate => H+ + Phosphate + Undecaprenyl phosphate  (extracellular space)
   Genes: k141_202_37

Genes: k141_115_26, k141_199_67, k141_211_50, k141_199_65, k141_115_31, k141_157_6, k141_130_14, k141_26_18, k141_133_8, k141_167_73, k141_181_23, k141_204_163, k141_98_29, k141_26_15, k141_176_3, k141_57_16, k141_109_20, k141_167_25, k141_196_22, k141_45_10, k141_204_95, k141_202_23, k141_57_42, k141_157_80, k141_204_93, k141_216_41, k141_3_4, k141_41_28, k141_91_22, k141_167_99, k141_167_70, k141_122_43, k141_55_16, k141_202_37, k141_204_94

Subsystem: Cell Envelope Biosynthesis